Reactions with no subsystem in an organism or community that the file does not name (part 1 of 2)
Subsystem of nies144 (asaldivar93/haematococcus_lacustris), a genome-scale metabolic model of an organism or community that the file does not name. It holds 317 reactions and 182 genes.

1. Methionine synthase (METS), EC 2.1.1.13
   5-Methyltetrahydrofolate + L-Homocysteine ⇌ H+ + L-Methionine + 5,6,7,8-Tetrahydrofolate  (cytoplasm)
   Genes: GFH17998.1
   KEGG R00946

2. Methionine Transaminase (METTRANSc), EC 2.6.1.88
   Pyruvate + L-Methionine ⇌ L-Alanine + 4-Methyl-Thio-Oxo-Butyrate  (cytoplasm)
   Genes: GFH08911.1

3. L-cysteine sulfinic acid desulfurase (CYSSADS), EC 4.1.1.12, 4.4.1.1
   3-Sulfino-L-alanine + 2 H+ ⇌ L-Alanine + Sulfur dioxide  (cytoplasm)
   Genes: GFH13171.1
   KEGG R00863

4. Aspartate 4-decarboxylase (ASP4DC), EC 4.1.1.12, 4.4.1.1
   L-Aspartate + H+ ⇌ L-Alanine + CO2  (cytoplasm)
   Genes: GFH13171.1
   KEGG R00397

5. Alanine glyoxylate aminotransferase  irreversible (AGTi), EC 2.6.1.44, 2.6.1.45, 2.6.1.7
   L-Alanine + Glyoxylate ⇌ Glycine + Pyruvate  (cytoplasm)
   Genes: GFH13351.1
   KEGG R00369

6. Glycine Cleavage System (GLYCL), EC 1.4.1.27, 1.4.4.2, 1.8.1.4, 2.1.2.10
   Glycine + NAD+ + 5,6,7,8-Tetrahydrofolate ⇌ CO2 + 5,10-Methylenetetrahydrofolate + NADH + Ammonium  (cytoplasm)
   Genes: GFH27909.1 or GFH31532.1
   KEGG R01221

7. 3-methyl-2-oxobutanoate hydroxymethyltransferase (MOHMT), EC 2.1.2.11
   3-Methyl-2-oxobutanoate + H2O + 5,10-Methylenetetrahydrofolate ⇌ 2-Dehydropantoate + 5,6,7,8-Tetrahydrofolate  (cytoplasm)
   Genes: GFH29745.1
   KEGG R01226

8. Dihydrofolate reductase (DHFR), EC 1.5.1.3, 1.5.1.5
   7,8-Dihydrofolate + H+ + NADPH ⇌ NADP+ + 5,6,7,8-Tetrahydrofolate  (cytoplasm)
   Genes: GFH08258.1
   KEGG R00939

9. Methylenetetrahydrofolate dehydrogenase (NADP) (MTHFD), EC 1.5.1.15, 1.5.1.5
   5,10-Methylenetetrahydrofolate + NADP+ ⇌ 5,10-Methenyltetrahydrofolate + NADPH  (cytoplasm)
   Genes: GFH08258.1
   KEGG R01220

10. Aminomethyltransferase (FOMETRi), EC 2.1.2.10, 3.5.4.9
   5-Formyltetrahydrofolate + H+ ⇌ H2O + 5,10-Methenyltetrahydrofolate  (cytoplasm)
   Genes: GFH08258.1
   KEGG R02300

11. MTHFD2, EC 1.5.1.15, 1.5.1.5
   5,10-Methylenetetrahydrofolate + NAD+ ⇌ H+ + NADH + 5,10-Methenyltetrahydrofolate  (cytoplasm)
   Genes: GFH08258.1
   KEGG R01218

12. Methenyltetrahydrofolate cyclohydrolase (MTHFC), EC 1.5.1.15, 3.5.4.9
   H2O + 5,10-Methenyltetrahydrofolate ⇌ 10-Formyltetrahydrofolate + H+  (cytoplasm)
   Genes: GFH08258.1
   KEGG R01655

13. Hydrolysis of glycylycine for uptake (GLYGLYCNc), EC 3.4.11.1
   Glycylglycine C4H8N2O3 + H2O ⇌ 2 Glycine  (cytoplasm)
   Genes: GFH26675.1

14. Alanyl aminopeptidase (cys-gly) (AMPTASECG), EC 3.4.11.1, 3.4.11.2, 3.4.11.23, 3.4.13.-, 3.4.13.18
   Cys Gly + H2O ⇌ L-Cysteine + Glycine  (cytoplasm)
   Genes: GFH26675.1
   KEGG R00899

15. Cysteine Desulfhydrase (CYSDS), EC 4.1.99.1, 4.4.1.1, 4.4.1.11, 4.4.1.13, 4.4.1.28, 4.4.1.3, 4.4.1.8
   L-Cysteine + H2O ⇌ Hydrogen sulfide + Ammonium + Pyruvate  (cytoplasm)
   Genes: GFH13171.1
   KEGG R00782

16. L-cysteine (CYS), EC 4.2.1.22, 4.4.1.1
   Hydrogen sulfide + L-Serine ⇌ L-Cysteine + H2O  (cytoplasm)
   Genes: GFH13171.1
   KEGG R00891

17. Cystathionine g lyase (CYSTGL), EC 4.4.1.1
   L-Cystathionine + H2O ⇌ 2-Oxobutanoate + L-Cysteine + Ammonium  (cytoplasm)
   Genes: GFH13171.1
   KEGG R01001

18. 2-Oxobutanoate formate lyase (OBTFL), EC 2.3.1.-, 2.3.1.54
   2-Oxobutanoate + CoA ⇌ Formate + Propanoyl-CoA  (cytoplasm)
   Genes: GFH24260.1 or GFH09471.1
   KEGG R06987

19. Pyruvate formate lyase (PFL), EC 2.3.1.54
   CoA + Pyruvate ⇌ Acetyl-CoA + Formate  (cytoplasm)
   Genes: GFH24260.1 or GFH09471.1
   KEGG R00212

20. Acetyl-CoA ACP transacylase (ACOATA), EC 2.3.1.-, 2.3.1.179, 2.3.1.180, 2.3.1.38, 2.3.1.41, 2.3.1.85, 2.3.1.86
   Acyl carrier protein + Acetyl-CoA ⇌ Acetyl-ACP + CoA  (cytoplasm)
   Genes: GFH17445.1 or GFH20019.1

21. Oxopimelylcoa:glutarylcoa acyltransferase (OGCOAAT), EC 2.3.1.-, 2.3.1.16
   3-Oxopimeloyl-CoA + CoA ⇌ Acetyl-CoA + Glutaryl-CoA mitochondria + 5 H+  (cytoplasm)
   Genes: GFH09286.1 or GFH27624.1
   KEGG R05586

22. D-glucose O-acetyltransferase (GLCATr), EC 2.3.1.79
   Acetyl-CoA + D-Glucose ⇌ 6-Acetyl-D-glucose + CoA  (cytoplasm)
   Genes: GFH06442.1

23. 3-oxoadipyl-CoA thiolase (3OXCOAT), EC 2.3.1.-, 2.3.1.16, 2.3.1.174
   CoA + 3-Oxoadipyl-CoA ⇌ Acetyl-CoA + Succinyl-CoA  (cytoplasm)
   Genes: GFH09286.1 or GFH27624.1
   KEGG R00829

24. Acetyl CoA C acyltransferase  decanoyl CoA (ACACT5r_1), EC 2.3.1.16
   Acetyl-CoA + Decanoyl CoA C31H50N7O17P3S ⇌ 3-Oxododecanoyl-CoA + CoA  (cytoplasm)
   Genes: GFH09286.1 or GFH27624.1

25. 3-ketoacyl-CoA thiolase (ACACT10), EC 2.3.1.16, 2.3.1.9
   3-Oxododecanoyl-CoA + CoA ⇌ Acetyl-CoA + Decanoyl-CoA (n-C10:0CoA)  (cytoplasm)
   Genes: GFH09286.1 or GFH27624.1 or GFH06947.1
   KEGG R04742

26. 3-ketoacyl-CoA thiolase (ACACT12), EC 2.3.1.155, 2.3.1.16, 2.3.1.9
   3-Oxohexadecanoyl-CoA + CoA ⇌ Acetyl-CoA + Tetradecanoyl-CoA (n-C14:0CoA)  (cytoplasm)
   Genes: GFH09286.1 or GFH27624.1 or GFH06947.1
   KEGG R03991

27. Acetyl-CoA synthetase (ACS), EC 6.2.1.1, 6.2.1.17
   Acetate + ATP + CoA ⇌ Acetyl-CoA + AMP + Diphosphate  (cytoplasm)
   Genes: GFH07281.1 or GFH30392.1
   KEGG R00235

28. 3-ketoacyl-CoA thiolase (ACACT11), EC 2.3.1.16, 2.3.1.9
   3-Oxohexanoyl-CoA + CoA ⇌ Acetyl-CoA + Butanoyl-CoA  (cytoplasm)
   Genes: GFH09286.1 or GFH27624.1 or GFH06947.1
   KEGG R01177

29. 3-ketoacyl-CoA thiolase (ACACT13), EC 2.3.1.16, 2.3.1.9
   3-Oxodecanoyl-CoA + CoA ⇌ Acetyl-CoA + Octanoyl-CoA (n-C8:0CoA)  (cytoplasm)
   Genes: GFH09286.1 or GFH27624.1 or GFH06947.1
   KEGG R03778

30. Pyruvate dehydrogenase (PDH), EC 1.2.1.-, 1.2.1.104, 1.2.1.51, 1.2.4.1, 1.2.4.2, 1.2.4.4, 1.8.1.4, 2.3.1.12, 2.3.1.168, 2.3.1.61
   CoA + NAD+ + Pyruvate ⇌ Acetyl-CoA + CO2 + NADH  (cytoplasm)
   Genes: GFH27909.1 or GFH31532.1
   KEGG R00209

31. Maltose O-acetyltransferase (MALTATr), EC 2.3.1.79
   Acetyl-CoA + Maltose C12H22O11 ⇌ Acetyl-maltose + CoA  (cytoplasm)
   Genes: GFH06442.1

32. Fatty-acid--CoA ligase (octanoate) (FACOAL80), EC 6.2.1.1, 6.2.1.2, 6.2.1.3
   Octanoate (n-C8:0) + ATP + CoA ⇌ Diphosphate + Octanoyl-CoA (n-C8:0CoA) + AMP  (cytoplasm)
   Genes: GFH07281.1 or GFH30392.1

33. BNOCA, EC 1.2.1.10, 1.2.1.57
   Butanoyl-CoA + H+ + NADPH ⇌ Butanal + CoA + NADP+  (cytoplasm)
   Genes: GFH08145.1 or GFH23969.1 or GFH16522.1
   KEGG R01173

34. Alcohol dehydrogenase (butanol) (ALCD4), EC 1.1.1.-, 1.1.1.1, 1.1.1.2, 1.1.1.21
   Butanol + NAD+ ⇌ Butanal + H+ + NADH  (cytoplasm)
   Genes: GFH23969.1 or GFH16522.1 or GFH08145.1 or GFH16935.1
   KEGG R03544

35. Alcohol dehydrogenase (butanol) NADP depnedent (ALCD4y), EC 1.1.1.-, 1.1.1.1, 1.1.1.188, 1.1.1.2, 1.1.1.21
   Butanol + NADP+ ⇌ Butanal + H+ + NADPH  (cytoplasm)
   Genes: GFH23969.1 or GFH16522.1 or GFH08145.1 or GFH16935.1
   KEGG R03545

36. Aldehyde dehydrogenase (butanal, NAD) (ALDD4), EC 1.2.1.19, 1.2.1.24, 1.2.1.3, 1.2.1.5
   Butanal + H2O + NAD+ ⇌ Butyrate (n-C4:0) + 2 H+ + NADH  (cytoplasm)
   Genes: GFH23969.1 or GFH16522.1 or GFH08145.1

37. Glycerol-3-phosphate: acyl-coa acyltransferase C14:0 (G3PAT140_c), EC 2.3.1.15
   Glycerol 3-phosphate + Tetradecanoyl-CoA (n-C14:0CoA) ⇌ 1-tetradecanoyl-sn-glycerol 3-phosphate + CoA  (cytoplasm)
   Genes: GFH09054.1

38. Glycerol-3-phosphate acyltransferase (C14:0) (G3PAT140), EC 2.3.1.15
   Glycerol 3-phosphate + Myristoyl-ACP (n-C14:0ACP) ⇌ 1-tetradecanoyl-sn-glycerol 3-phosphate + Acyl carrier protein  (cytoplasm)
   Genes: GFH09054.1

39. 3-oxoacyl-[acyl-carrier-protein] synthase (n-C18:1) (3OAS181), EC 2.3.1.179
   H+ + Cis-hexadec-9-enoyl-[acyl-carrier protein] (n-C16:1) + Malonyl-[acyl-carrier protein] ⇌ 3-oxo-cis-vacc-11-enoyl-[acyl-carrier protein] + Acyl carrier protein + CO2  (cytoplasm)
   Genes: GFH17445.1 or GFH20019.1

40. 3-oxoacyl-[acyl-carrier-protein] reductase (n-C18:1) (3OAR181), EC 1.1.1.100
   3-oxo-cis-vacc-11-enoyl-[acyl-carrier protein] + H+ + NADPH ⇌ (R)-3-hydroxy-cis-vacc-11-enoyl-[acyl-carrier protein] + NADP+  (cytoplasm)
   Genes: GFH19453.1 or GFH16453.1

41. Glycerol-3-phosphate acyltransferase (C16:1) (G3PAT161), EC 2.3.1.15
   Glycerol 3-phosphate + Cis-hexadec-9-enoyl-[acyl-carrier protein] (n-C16:1) ⇌ 1-hexadec-9-enoyl-sn-glycerol 3-phosphate + Acyl carrier protein  (cytoplasm)
   Genes: GFH09054.1

42. Glycerol-3-phosphate acyltransferase (C12:0) (G3PAT120), EC 2.3.1.15
   Dodecanoyl-ACP (n-C12:0ACP) + Glycerol 3-phosphate ⇌ 1-dodecanoyl-sn-glycerol 3-phosphate + Acyl carrier protein  (cytoplasm)
   Genes: GFH09054.1

43. Glycerol-3-phosphate acyltransferase (C14:1) (G3PAT141), EC 2.3.1.15
   Glycerol 3-phosphate + Cis-tetradec-7-enoyl-[acyl-carrier protein] (n-C14:1) ⇌ 1-tetradec-7-enoyl-sn-glycerol 3-phosphate + Acyl carrier protein  (cytoplasm)
   Genes: GFH09054.1

44. Fatty-acid-CoA thioesterase (tetradecanoate) (FACOAE140), EC 3.1.2.2, 3.1.2.20, 3.1.2.22
   H2O + Tetradecanoyl-CoA (n-C14:0CoA) ⇌ CoA + H+ + Tetradecanoate (n-C14:0)  (cytoplasm)
   Genes: GFH14231.1

45. 2-Oxogluterate dehydrogenase (AKGDH), EC 1.2.1.105, 1.2.1.52, 1.2.4.2, 1.2.4.4, 1.8.1.4, 2.3.1.168, 2.3.1.61
   2-Oxoglutarate + CoA + NAD+ ⇌ CO2 + NADH + Succinyl-CoA  (cytoplasm)
   Genes: GFH27909.1 or GFH31532.1
   KEGG R08549

46. Aldehyde dehydrogenase  formaldehyde  NAD (ALDD1), EC 1.2.1.19, 1.2.1.3, 1.2.1.46, 1.2.1.5
   Formaldehyde + H2O + NAD+ ⇌ Formate + 2 H+ + NADH  (cytoplasm)
   Genes: GFH23969.1 or GFH16522.1 or GFH08145.1
   KEGG R00604

47. Methylmalonate-semialdehyde dehydrogenase (propanol) (MMSAD2), EC 1.2.1.-, 1.2.1.10, 1.2.1.57, 1.2.1.87
   NAD+ + CoA + Propanal ⇌ Propanoyl-CoA + H+ + NADH  (cytoplasm)
   Genes: GFH08145.1 or GFH23969.1 or GFH16522.1
   KEGG R09097

48. Palmitoyl Coenzyme A Hydrolase (RE2649C), EC 2.3.1.226, 2.3.1.30, 2.3.3.13, 3.1.2.17, 3.1.2.18, 3.1.2.2, 3.1.2.20, 3.1.2.23
   H2O + Propanoyl-CoA ⇌ H+ + CoA + Propionate (n-C3:0)  (cytoplasm)
   Genes: GFH22048.1

49. Aldehyde dehydrogenase (propanal, NADP) (ALDD3y), EC 1.1.1.1, 1.2.1.19, 1.2.1.26, 1.2.1.3, 1.2.1.4, 1.2.1.5, 1.5.1.6
   H2O + NADP+ + Propanal ⇌ 2 H+ + NADPH + Propionate (n-C3:0)  (cytoplasm)
   Genes: GFH23969.1 or GFH16522.1 or GFH08145.1

50. Aldehyde dehydrogenase  propanal  NAD (ALDD3), EC 1.2.1.19, 1.2.1.22, 1.2.1.24, 1.2.1.26, 1.2.1.3, 1.2.1.31, 1.2.1.36, 1.2.1.4, 1.2.1.48, 1.2.1.5, 1.2.1.88
   H2O + NAD+ + Propanal ⇌ 2 H+ + NADH + Propionate (n-C3:0)  (cytoplasm)
   Genes: GFH23969.1 or GFH16522.1 or GFH08145.1

51. Selenomethionine methanethiol-lyase (deaminating) (SEMETHL_c), EC 4.4.1.1, 4.4.1.11
   H2O + Selenomethionine ⇌ 2-Oxobutanoate + Methaneselenol + Ammonium  (cytoplasm)
   Genes: GFH13171.1
   KEGG R04770

52. Homoserine deaminase (HSDA), EC 4.4.1.1
   L-Homoserine ⇌ 2-Oxobutanoate + Ammonium  (cytoplasm)
   Genes: GFH13171.1

53. Selanocystathionine g-lyase (SELCYSTGL), EC 4.4.1.1
   Selenocystathionine + H2O ⇌ 2-Oxobutanoate + Selenocysteine + Ammonium  (cytoplasm)
   Genes: GFH13171.1
   KEGG R04930

54. O3-Acetyl-L-serine acetate-lyase (adding hydrogen sulfide) (ACSERHS), EC 2.5.1.47, 2.5.1.49, 4.2.99.8
   O-Acetyl-L-serine + Reduced thioredoxin + Thiosulfate ⇌ Acetate + L-Cysteine + Sulfite + Oxidized thioredoxin  (cytoplasm)
   Genes: GFH17036.1 or GFH25973.1

55. Aldehyde dehydrogenase (acetaldehyde, NADP) (ALDD2y), EC 1.2.1.-, 1.2.1.19, 1.2.1.26, 1.2.1.3, 1.2.1.4, 1.2.1.5, 1.2.1.88
   Acetaldehyde + H2O + NADP+ ⇌ Acetate + 2 H+ + NADPH  (cytoplasm)
   Genes: GFH23969.1 or GFH16522.1 or GFH08145.1
   KEGG R00711

56. CYST_II, EC 2.5.1.47, 2.5.1.65
   Hydrogen sulfide + O-Phospho-L-serine ⇌ L-Cysteine + Phosphate  (cytoplasm)
   Genes: GFH17036.1 or GFH25973.1
   KEGG R07274

57. NADPH:CoA-glutathione oxidoreductase EC:1.8.1.9 (r0027), EC 1.8.1.10
   2 L-Cysteine + NADP+ ⇌ L Cystine + H+ + NADPH  (cytoplasm)
   Genes: GFH08998.1

58. UDP-6-sulfo-6-deoxyglucose sulfohydrolase (SQD1), EC 3.13.1.1
   H+ + UDP-glucose + Sulfite ⇌ H2O + UDP-6-sulfoquinovose  (cytoplasm)
   Genes: GFH10621.1
   KEGG R05775

59. Adenosine 5'-phosphosulfate reductase; (APSR), EC 1.8.4.10
   Reduced thioredoxin + Adenosine 5'-phosphosulfate ⇌ Sulfite + 2 H+ + AMP + Oxidized thioredoxin  (cytoplasm)
   Genes: GFH13101.1

60. PANO, EC 1.2.1.19, 1.2.1.22, 1.2.1.23, 1.2.1.3
   H2O + Methylglyoxal + NAD+ ⇌ 2 H+ + NADH + Pyruvate  (cytoplasm)
   Genes: GFH23969.1 or GFH16522.1 or GFH08145.1
   KEGG R00203

61. Methylisocitrate lyase (MCITL2), EC 4.1.3.1, 4.1.3.30
   Methylisocitrate ⇌ Pyruvate + Succinate  (cytoplasm)
   Genes: GFH29209.1
   KEGG R00409

62. Anthranilate synthase (ANS), EC 4.1.3.27
   Chorismate + L-Glutamine ⇌ Anthranilate + L-Glutamate + H+ + Pyruvate  (cytoplasm)
   Genes: GFH20025.1
   KEGG R00986

63. Anthranilate phosphoribosyltransferase (ANPRT), EC 2.4.2.18
   Anthranilate + 5-Phospho-alpha-D-ribose 1-diphosphate ⇌ Diphosphate + N-(5-Phospho-D-ribosyl)anthranilate  (cytoplasm)
   Genes: GFH14795.1
   KEGG R01073

64. Anthranilate synthase 2 (ANS2), EC 4.1.3.27
   Chorismate + Ammonium ⇌ Pyruvate + H+ + Anthranilate + H2O  (cytoplasm)
   Genes: GFH20025.1
   KEGG R00985

65. Oxaloacetate decarboxylase (OAADC), EC 1.1.1.38, 1.1.1.40, 4.1.1.112, 4.1.1.3, 4.1.1.32, 4.1.2.52, 4.1.3.16, 4.1.3.17, 4.1.3.39, 4.4.1.1
   H+ + Oxaloacetate ⇌ CO2 + Pyruvate  (cytoplasm)
   Genes: GFH13171.1
   KEGG R00217

66. Pyridoxal-5-phosphate synthase (PLPS_1), EC 4.3.3.6
   D-glyceraldehyde 3-phosphate + L-Glutamine + D-Ribulose 5-phosphate ⇌ L-Glutamate + 3 H2O + 2 H+ + Phosphate + Pyridoxal phosphate  (cytoplasm)
   Genes: GFH09757.1 or GFH21184.1 or GFH26569.1

67. 1-pyrroline-5-carboxylate dehydrogenase (P5CD), EC 1.2.1.3, 1.2.1.88, 1.5.1.12
   1-Pyrroline-5-carboxylate + 2 H2O + NAD+ ⇌ L-Glutamate + H+ + NADH  (cytoplasm)
   Genes: GFH23969.1 or GFH16522.1 or GFH08145.1
   KEGG R00707

68. Glutamine phosphoribosyldiphosphate amidotransferase (GLUPRT), EC 2.4.2.14
   L-Glutamine + H2O + 5-Phospho-alpha-D-ribose 1-diphosphate ⇌ L-Glutamate + Diphosphate + 5-Phospho-beta-D-ribosylamine  (cytoplasm)
   Genes: GFH24571.1 or GFH22991.1 or GFH30538.1
   KEGG R01072

69. Methionine transaminase (ARAT), EC 2.6.1.5, 2.6.1.57, 2.6.1.88
   4-Methylthio-2-oxobutanoate + L-Glutamate ⇌ 2-Oxoglutarate + H+ + L-Methionine  (cytoplasm)
   Genes: GFH08911.1
   KEGG R07396

70. Succinyldiaminopimelate transaminase (SDPTA), EC 2.6.1.17
   2-Oxoglutarate + N-Succinyl-LL-2,6-diaminoheptanedioate ⇌ L-Glutamate + N-Succinyl-2-L-amino-6-oxoheptanedioate  (cytoplasm)
   Genes: GFH08911.1
   KEGG R04475

71. Carbamoyl-phosphate synthase (glutamine-hydrolysing) (CBPS), EC 6.3.4.16, 6.3.5.5
   2 ATP + L-Glutamine + H2O + Bicarbonate ⇌ 2 ADP + Carbamoyl phosphate + L-Glutamate + 2 H+ + Phosphate  (cytoplasm)
   Genes: GFH24000.1
   KEGG R00575

72. Imidazole-glycerol-3-phosphate synthase (IG3PS), EC 2.4.2.-, 4.1.3.-, 4.3.2.10
   L-Glutamine + 5-[(5-phospho-1-deoxyribulos-1-ylamino)methylideneamino]-1-(5-phosphoribosyl)imidazole-4-carboxamide ⇌ 5-Amino-1-(5-Phospho-D-ribosyl)imidazole-4-carboxamide + D-erythro-1-(Imidazol-4-yl)glycerol 3-phosphate + L-Glutamate + H+  (cytoplasm)
   Genes: GFH10707.1
   KEGG R04558

73. Adenylosuccinate lyase (ADSL2r), EC 4.3.2.2
   (S)-2-[5-Amino-1-(5-phospho-D-ribosyl)imidazole-4-carboxamido]succinate ⇌ 5-Amino-1-(5-Phospho-D-ribosyl)imidazole-4-carboxamide + Fumarate  (cytoplasm)
   Genes: GFH09619.1 or GFH15246.1
   KEGG R04559

74. Adenylsuccinate lyase (ADSL1r), EC 4.3.2.2
   N6-(1,2-Dicarboxyethyl)-AMP ⇌ AMP + Fumarate  (cytoplasm)
   Genes: GFH09619.1 or GFH15246.1
   KEGG R01083

75. FRD, EC 1.3.5.1, 1.3.99.1
   Fumarate + FADH2 ⇌ Succinate + FAD  (cytoplasm)
   Genes: GFH30277.1
   KEGG R00408

76. Fumarate reductase (FRD7), EC 1.3.5.1, 1.3.99.1
   Fumarate + Ubiquinol-8 ⇌ Ubiquinone-8 + Succinate  (cytoplasm)
   Genes: GFH30277.1

77. Fumarylacetoacetase (FUMAC), EC 3.7.1.2
   4-Fumarylacetoacetate + H2O ⇌ Acetoacetate + Fumarate + H+  (cytoplasm)
   Genes: GFH10725.1
   KEGG R01364

78. Glutamyl-tRNA(Gln) amidotransferase (GLNTRAT), EC 6.3.5.7
   L-Glutamyl-tRNA(Gln) + H2O + L-Glutamine + ATP ⇌ L-Glutamate + Phosphate + H+ + L-Glutaminyl-tRNA(Gln) + ADP  (cytoplasm)
   Genes: GFH11579.1

79. Ketoglutarate semialdehyde dehydrogenase (DOPDH), EC 1.2.1.26, 1.2.1.3
   2 5 Dioxopentanoate C5H5O4 + H2O + NADP+ ⇌ 2-Oxoglutarate + 2 H+ + NADPH  (cytoplasm)
   Genes: GFH23969.1 or GFH16522.1 or GFH08145.1
   KEGG R00264

80. 5 methyltetrahydropteroyltriglutamate homocysteine S methyltransferase (MHPGLUT), EC 2.1.1.14
   L-Homocysteine + 5 Methyltetrahydropteroyltri L glutamate C25H36N8O12 ⇌ Tetrahydropteroyltri L glutamate C24H34N8O12 + L-Methionine  (cytoplasm)
   Genes: GFH27338.1 or GFH22837.1
   KEGG R04405

81. Pyridoxal kinase (PYDXK), EC 2.7.1.35
   ATP + Pyridoxal ⇌ ADP + H+ + Pyridoxal phosphate  (cytoplasm)
   Genes: GFH27325.1 or GFH31465.1
   KEGG R00174

82. Hydrolysis of leucylglycine (LEUGLYHYc), EC 3.4.11.1, 3.4.11.23
   H2O + Leucylglycine ⇌ Glycine + L-Leucine  (cytoplasm)
   Genes: GFH26675.1

83. Hydrolysis of Glycylleucine in the small intestine for cellular uptake (GLYLEUHYDROc), EC 3.4.11.1, 3.4.11.2
   Glycylleucine + H2O ⇌ Glycine + L-Leucine  (cytoplasm)
   Genes: GFH26675.1

84. L-allo-Threonine Aldolase (THRA2), EC 2.1.2.1, 4.1.2.48, 4.1.2.49, 4.1.2.5
   L-Allo-threonine ⇌ Acetaldehyde + Glycine  (cytoplasm)
   Genes: GFH09620.1
   KEGG R06171

85. Alcohol dehydrogenase  reverse rxn  acetaldehyde   ethanol (ALCD2ir), EC 1.1.1.1, 1.1.1.184, 1.1.1.244, 1.1.1.284, 1.1.1.71
   Acetaldehyde + H+ + NADH ⇌ Ethanol + NAD+  (cytoplasm)
   Genes: GFH23969.1 or GFH16522.1 or GFH08145.1
   KEGG R00754

86. ALCDkt, EC 1.1.1.1, 1.1.2.8, 1.1.99.8
   Ethanol + Pyrroloquinoline-quinone ⇌ Acetaldehyde + Reduced pyrroloquinoline-quinone  (cytoplasm)
   Genes: GFH23969.1 or GFH16522.1 or GFH08145.1

87. Hydrolysis of Leucylleucine in the small intestine for cellular uptake (LEULEULAPc), EC 3.4.11.1
   H2O + Leucylleucine ⇌ 2 L-Leucine  (cytoplasm)
   Genes: GFH26675.1

88. Orotate phosphoribosyltransferase (ORPT), EC 2.4.2.10
   Orotidine 5'-phosphate + Diphosphate ⇌ Orotate + 5-Phospho-alpha-D-ribose 1-diphosphate  (cytoplasm)
   Genes: GFH21341.1
   KEGG R01870

89. 5-fluorouracil phosphoribosyltransferase (5FLURAPRT), EC 2.4.2.10
   5-Fluorouracil + 5-Phospho-alpha-D-ribose 1-diphosphate ⇌ 5-Fluorouridine monophosphate + H+ + Diphosphate  (cytoplasm)
   Genes: GFH21341.1

90. Phosphoribosylpyrophosphate synthetase (PRPPS), EC 2.7.6.1
   ATP + alpha-D-Ribose 5-phosphate ⇌ AMP + H+ + 5-Phospho-alpha-D-ribose 1-diphosphate  (cytoplasm)
   Genes: GFH21357.1
   KEGG R01049

91. Hypoxanthine phosphoribosyltransferase (Hypoxanthine) (HXPRT), EC 2.4.2.8
   Hypoxanthine + 5-Phospho-alpha-D-ribose 1-diphosphate ⇌ IMP + Diphosphate  (cytoplasm)
   Genes: GFH18141.1 or GFH28428.1 or GFH22761.1 or GFH07639.1
   KEGG R01132

92. Adenine phosphoribosyltransferase (ADPT), EC 2.4.2.7, 2.4.2.8
   Adenine + 5-Phospho-alpha-D-ribose 1-diphosphate ⇌ AMP + Diphosphate  (cytoplasm)
   Genes: GFH18138.1 or GFH18141.1 or GFH28428.1 or GFH22761.1 or GFH07639.1
   KEGG R00190

93. Xanthine phosphoribosyltransferase (XPPT), EC 2.4.2.22, 2.4.2.8
   5-Phospho-alpha-D-ribose 1-diphosphate + Xanthine ⇌ Diphosphate + Xanthosine 5'-phosphate  (cytoplasm)
   Genes: GFH18141.1 or GFH28428.1 or GFH22761.1 or GFH07639.1
   KEGG R02142

94. 3-Decaprenyl-4-hydroxy-5-methoxybenzoate  decarboxylation (DPHMBDCm), EC 4.1.1.-, 4.1.1.130
   3-Decaprenyl-4-hydroxy-5-methoxybenzoate + H+ ⇌ 2-Decaprenyl-6-methoxyphenol + CO2  (mitochondrion)
   Genes: GFH07835.1

95. Aldehyde dehydrogenase  isobutyl alcohol  NADP (ALCD23yi), EC 1.1.1.1, 1.1.1.21
   2 methylpropanal + H+ + NADPH ⇌ Isobutyl alcohol + NADP+  (cytoplasm)
   Genes: GFH23969.1 or GFH16522.1 or GFH08145.1

96. Aldehyde dehydrogenase  isobutyl alcohol  NAD (ALCD23xi), EC 1.1.1.1, 1.1.1.2
   2 methylpropanal + H+ + NADH ⇌ Isobutyl alcohol + NAD+  (cytoplasm)
   Genes: GFH23969.1 or GFH16522.1 or GFH08145.1 or GFH16935.1

97. Nucleoside-diphosphate kinase (ATP:dCDP) (NDPK7), EC 2.7.4.6
   ATP + dCDP ⇌ ADP + dCTP  (cytoplasm)
   Genes: GFH24044.1 or GFH28391.1 or GFH15879.1
   KEGG R02326

98. Aldehyde dehydrogenase  nonanal  NAD (ALDD9), EC 1.2.1.3, 1.2.1.5
   H2O + NAD+ + Nonanal ⇌ 2 H+ + NADH + Nonanoate  (cytoplasm)
   Genes: GFH23969.1 or GFH16522.1 or GFH08145.1

99. Aldose reductase (methylglyoxal) (ALR2), EC 1.1.1.-, 1.1.1.1, 1.1.1.153, 1.1.1.2, 1.1.1.21, 1.1.1.n11, 1.3.1.20
   H+ + Methylglyoxal + NADPH ⇌ Acetol cytosol + NADP+  (cytoplasm)
   Genes: GFH23969.1 or GFH16522.1 or GFH08145.1 or GFH16935.1
   KEGG R02528

100. 3-oxoacyl-[acyl-carrier-protein] reductase (n-C12:1) (3OAR121), EC 1.1.1.100
   3-oxo-cis-dodec-5-enoyl-[acyl-carrier protein] + H+ + NADPH ⇌ (R)-3-hydroxy-cis-dodec-5-enoyl-[acyl-carrier protein] + NADP+  (cytoplasm)
   Genes: GFH19453.1 or GFH16453.1

101. Aldehyde dehydrogenase  heptanal  NAD (ALDD7), EC 1.2.1.3, 1.2.1.5
   H2O + Heptanal + NAD+ ⇌ 2 H+ + Heptanoate + NADH  (cytoplasm)
   Genes: GFH23969.1 or GFH16522.1 or GFH08145.1

102. Fatty-acid-CoA thioesterase (hexadecanoate) (FACOAE160), EC 3.1.2.-, 3.1.2.2, 3.1.2.20, 3.1.2.22
   H2O + Palmitoyl-CoA (n-C16:0CoA) ⇌ CoA + H+ + Hexadecanoate (n-C16:0)  (cytoplasm)
   Genes: GFH14231.1
   KEGG R01274

103. Aldehyde dehydrogenase  hexadecanal  NAD (ALDD16), EC 1.2.1.3, 1.2.1.48, 1.2.1.5
   H2O + Hexadecanal + NAD+ ⇌ 2 H+ + Hexadecanoate (n-C16:0) + NADH  (cytoplasm)
   Genes: GFH23969.1 or GFH16522.1 or GFH08145.1
   KEGG R01704

104. 2-oxoisovalerate dehydrogenase (acylating; 4-methyl-2-oxopentaoate), mitochondrial (OIVD1m), EC 1.2.1.25, 1.2.4.4, 1.8.1.4, 2.3.1.168
   NAD+ + 4-Methyl-2-oxopentanoate + CoA ⇌ Isovaleryl-CoA + CO2 + NADH  (mitochondrion)
   Genes: GFH15474.1
   KEGG R01651

105. Hydroxymethylpyrimidine kinase (ATP) (HMPK1), EC 2.7.1.49
   4-Amino-5-hydroxymethyl-2-methylpyrimidine + ATP ⇌ 4-Amino-2-methyl-5-phosphomethylpyrimidine + ADP + H+  (cytoplasm)
   Genes: GFH16370.1
   KEGG R03471

106. Phosphomethylpyrimidine kinase (PMPK), EC 2.7.4.7
   4-Amino-2-methyl-5-phosphomethylpyrimidine + ATP ⇌ 2-Methyl-4-amino-5-hydroxymethylpyrimidine diphosphate + ADP  (cytoplasm)
   Genes: GFH16370.1
   KEGG R04509

107. 3 (Or 17)Alpha-Hydroxysteroid Dehydrogenase (HMR_2018), EC 1.1.1.105, 1.1.1.184, 1.1.1.2, 1.1.1.209, 1.1.1.21, 1.1.1.213, 1.1.1.357, 1.1.1.50, 1.3.1.20
   H+ + NADPH + 5alpha-androstane-3,17-dione ⇌ NADP+ + Andrstrn c  (cytoplasm)
   Genes: GFH16935.1
   KEGG R02477

108. 3-oxoacyl-[acyl-carrier-protein] reductase (n-C4:0) (3OAR40), EC 1.1.1.100
   Acetoacetyl-ACP + H+ + NADPH ⇌ (3R)-3-Hydroxyacyl-[acyl-carrier protein] + NADP+  (cytoplasm)
   Genes: GFH19453.1 or GFH16453.1

109. Aldehyde dehydrogenase  3 aminopropanal  NAD (ALDD22x), EC 1.2.1.19, 1.2.1.3, 1.2.1.5
   3 Aminopropanal C3H8NO + H2O + NAD+ ⇌ beta-Alanine + 2 H+ + NADH  (cytoplasm)
   Genes: GFH23969.1 or GFH16522.1 or GFH08145.1

110. Aldehyde Dehydrogenase (NAD+) (HMR_4079), EC 1.2.1.3
   H2O + Beta-Aminopropion aldehyde + NADP+ ⇌ 2 H+ + NADPH + beta-Alanine  (cytoplasm)
   Genes: GFH23969.1 or GFH16522.1 or GFH08145.1

111. 5'-nucleotidase (dTMP) (NTD5), EC 3.1.3.-, 3.1.3.31, 3.1.3.35, 3.1.3.5, 3.1.3.89
   dTMP + H2O ⇌ Phosphate + Thymidine  (cytoplasm)
   Genes: GFH30977.1 or GFH13480.1
   KEGG R01569

112. Adenosylmethionine decarboxylase (ADMDC), EC 4.1.1.50
   S-Adenosyl-L-methionine + H+ ⇌ S-Adenosylmethioninamine + CO2  (cytoplasm)
   Genes: GFH20580.1 or GFH29354.1 or GFH15923.1
   KEGG R00178

113. Glycerol-3-phosphate dehydrogenase (NAD) (G3PDH_m), EC 1.1.5.3
   Glycerol 3-phosphate + Ubiquinone-9 ⇌ Dihydroxyacetone phosphate + Ubiquinol-9  (mitochondrion)
   Genes: GFH13299.1

114. Arabinose reductase (ARABRr), EC 1.1.1.2, 1.1.1.21
   L-Arabinose + H+ + NADPH ⇌ L Arabinitol C5H12O5 + NADP+  (cytoplasm)
   Genes: GFH16935.1

115. Glycerol-3-phosphate dehydrogenase (demethylmenaquinone-8) (G3PD7), EC 1.1.5.3, 1.1.99.5
   2-Demethylmenaquinone 8 + Glycerol 3-phosphate ⇌ 2-Demethylmenaquinol 8 + Dihydroxyacetone phosphate  (cytoplasm)
   Genes: GFH13299.1

116. S-adenosylmethione:2-demthylmenaquinole methyltransferase (menaquinone 8) (AMMQLT8), EC 2.1.1.163
   2-Demethylmenaquinol 8 + S-Adenosyl-L-methionine ⇌ S-Adenosyl-L-homocysteine + H+ + Menaquinol 8  (cytoplasm)
   Genes: GFH20111.1

117. URFGTT, EC 2.1.1.163, 2.1.1.201
   2-Octaprenyl-6-methoxy-1,4-benzoquinone + S-Adenosyl-L-methionine ⇌ 2-Octaprenyl-3-methyl-6-methoxy-1,4-benzoquinone + S-Adenosyl-L-homocysteine + H+  (cytoplasm)
   Genes: GFH20111.1

118. Glycerol-3-phosphate dehydrogenase (ubiquinone-8) (G3PD5), EC 1.1.5.3, 1.1.99.5
   Glycerol 3-phosphate + Ubiquinone-8 ⇌ Dihydroxyacetone phosphate + Ubiquinol-8  (cytoplasm)
   Genes: GFH13299.1

119. Glycerol-3-phosphate dehydrogenase (FAD) (G3PD), EC 1.1.5.3, 1.1.99.5
   Glycerol 3-phosphate + FAD ⇌ Dihydroxyacetone phosphate + FADH2  (cytoplasm)
   Genes: GFH13299.1
   KEGG R00848

120. Superoxide dismutase (SPODM), EC 1.15.1.1
   2 H+ + 2 Superoxide anion ⇌ Hydrogen peroxide + O2  (cytoplasm)
   Genes: GFH09788.1 or GFH12749.1 or GFH28207.1 or GFH11597.1
   KEGG R00275

121. Myo-inositol-3-phosphate synthase (g6p-A) (MI3PSA), EC 5.5.1.4
   alpha-D-glucose 6 phosphate ⇌ 1D-myo-Inositol 3-phosphate  (cytoplasm)
   Genes: GFH08748.1 or GFH30627.1

122. Myo-inositol-3-phosphate synthase (g6p-B) (MI3PSB), EC 5.5.1.4
   beta-D-glucose 6-phosphate ⇌ 1D-myo-Inositol 3-phosphate  (cytoplasm)
   Genes: GFH08748.1 or GFH30627.1

123. 1D-myo-inositol-3-phosphate lyase (isomerizing) (MI3PS), EC 5.5.1.4
   D-Glucose 6-phosphate ⇌ 1D-myo-Inositol 3-phosphate  (cytoplasm)
   Genes: GFH08748.1 or GFH30627.1
   KEGG R07324

124. Allose 6-phosphate isomerase (ALLPI), EC 5.3.1.6
   D-Allose 6-phosphate ⇌ Allulose 6-phosphate  (cytoplasm)
   Genes: GFH20326.1

125. Benzaldehyde dehydrogenase (4MBZDH), EC 1.2.1.28, 1.2.1.3, 1.2.1.7
   NAD+ + H2O + P-methylbenzaldehyde ⇌ P-toluate + 2 H+ + NADH  (cytoplasm)
   Genes: GFH23969.1 or GFH16522.1 or GFH08145.1

126. Aldehyde dehydrogenase  pentanal  NAD (ALDD5), EC 1.2.1.19, 1.2.1.24, 1.2.1.3
   H2O + NAD+ + Pentanal ⇌ 2 H+ + NADH + Pentanoate  (cytoplasm)
   Genes: GFH23969.1 or GFH16522.1 or GFH08145.1

127. 1,4-dihydroxy-2-napthoyl-CoA synthase (DHNCOAS), EC 4.1.3.36
   H+ + O-Succinylbenzoyl-CoA ⇌ 1,4-dihydroxy-2-napthoyl-CoA + H2O  (cytoplasm)
   Genes: GFH11237.1 or GFH09329.1
   KEGG R07263

128. Isomerization (C6:1), Mitochondrial (FAOXC61m), EC 5.3.3.8
   3-Hexenoyl Coenzyme A ⇌ Trans-Hex-2-enoyl-CoA  (mitochondrion)
   Genes: GFH25123.1

129. N-acetyl-g-glutamyl-phosphate reductase (AGPR), EC 1.2.1.38
   N-Acetyl-L-glutamate 5-semialdehyde + NADP+ + Phosphate ⇌ N-Acetyl-L-glutamyl 5-phosphate + H+ + NADPH  (cytoplasm)
   Genes: GFH20982.1
   KEGG R03443

130. Dodecenoyl-Coenzyme A delta isomerase (DCIm), EC 5.3.3.8
   Trans-Dodec-2-enoyl-CoA ⇌ 3-dodecenoyl CoA  (mitochondrion)
   Genes: GFH25123.1
   KEGG R04100

131. Aldehyde dehydrogenase  2 methylbutanol  NAD (ALCD22xi), EC 1.1.1.1, 1.1.1.2
   2 methylbutyraldehyde + H+ + NADH ⇌ 2 methyl 1 butanol + NAD+  (cytoplasm)
   Genes: GFH23969.1 or GFH16522.1 or GFH08145.1 or GFH16935.1

132. Aldehyde dehydrogenase  2 methylbutanol  NADP (ALCD22yi), EC 1.1.1.2, 1.1.1.21
   2 methylbutyraldehyde + H+ + NADPH ⇌ 2 methyl 1 butanol + NADP+  (cytoplasm)
   Genes: GFH16935.1

133. Nucleoside-triphosphatase (GTP) (NTP3), EC 2.3.1.193, 2.7.7.4, 3.1.3.2, 3.6.1.15, 3.6.1.3, 3.6.1.5, 3.6.4.13, 3.6.5.1, 3.6.5.2, 3.6.5.3, 3.6.5.4, 3.6.5.5, 3.6.5.6, 3.6.5.n1
   GTP + H2O ⇌ GDP + H+ + Phosphate  (cytoplasm)
   Genes: GFH05801.1 or GFH27652.1 or GFH26159.1 or GFH05600.1 or GFH25665.1 or GFH26097.1 or GFH17930.1 or GFH21084.1 or GFH10929.1 or GFH16801.1 or GFH22098.1 or GFH17813.1 or GFH07999.1 or GFH26001.1 or GFH17561.1 or GFH17109.1 or GFH15321.1 or GFH08306.1 or GFH17440.1 or GFH06421.1 or GFH20022.1 or GFH17418.1 or GFH22339.1 or GFH31415.1 or GFH16313.1 or GFH20669.1
   KEGG R00335

134. 2-oxoisovalerate dehydrogenase (acylating; 3-methyl-2-oxobutanoate) (OIVD2), EC 1.2.1.25, 1.2.4.4, 1.8.1.4, 2.3.1.168, 2.7.11.4
   3-Methyl-2-oxobutanoate + CoA + NAD+ ⇌ CO2 + Isobutyryl-CoA + NADH  (cytoplasm)
   Genes: GFH27909.1 or GFH31532.1
   KEGG R01210

135. Nucleoside-diphosphate kinase (ATP:dTDP) (NDPK4), EC 2.7.4.6
   ATP + dTDP ⇌ ADP + dTTP  (cytoplasm)
   Genes: GFH24044.1 or GFH28391.1 or GFH15879.1
   KEGG R02093

136. Alcohol dehydrogenase  L glyceraldehyde to glycerol  NADP (ALCD19_L), EC 1.1.1.156, 1.1.1.2, 1.1.1.21, 1.1.1.372, 1.1.1.72, 1.3.1.20
   L Glyceraldehyde + H+ + NADPH ⇌ Glycerol + NADP+  (cytoplasm)
   Genes: GFH16935.1
   KEGG R10563

137. Glycerol dehydrogenase  NADP dependent (GLYCDy), EC 1.1.1.1, 1.1.1.10, 1.1.1.156, 1.1.1.2, 1.1.1.21, 1.1.1.72, 1.3.1.20
   Glycerol + NADP+ ⇌ Dihydroxyacetone + H+ + NADPH  (cytoplasm)
   Genes: GFH23969.1 or GFH16522.1 or GFH08145.1 or GFH16935.1
   KEGG R01039

138. Glycerol-3-phosphatase (G3PT), EC 3.1.3.2, 3.1.3.21
   Glycerol 3-phosphate + H2O ⇌ Glycerol + Phosphate  (cytoplasm)
   Genes: GFH10308.1
   KEGG R00841

139. Fatty-acid-CoA thioesterase (octadecenoate) (FACOAE181), EC 2.3.1.9, 3.1.2.-, 3.1.2.2, 3.1.2.20, 3.1.2.22
   H2O + Octadecenoyl-CoA (n-C18:1CoA) ⇌ CoA + H+ + octadecenoate (18:1(11Z))  (cytoplasm)
   Genes: GFH06947.1 or GFH14231.1
   KEGG R08176

140. ALCD20y, EC 1.1.1.1, 1.1.1.184, 1.1.1.2, 1.1.1.80
   2-Propanol + NADP+ ⇌ Acetone + NADPH + H+  (cytoplasm)
   Genes: GFH23969.1 or GFH16522.1 or GFH08145.1 or GFH16935.1
   KEGG R01550

141. L hydroxyproline reductase  NAD (HPROa), EC 1.5.1.12, 1.5.1.2
   1-pyrroline-5-carboxylate + 2 H+ + NADH ⇌ trans-4-Hydroxy-L-proline (protein-linked) + NAD+  (cytoplasm)
   Genes: GFH15156.1
   KEGG R03291

142. L hydroxyproline reductase  NADP (HPROb), EC 1.5.1.12, 1.5.1.2
   1-pyrroline-5-carboxylate + 2 H+ + NADPH ⇌ trans-4-Hydroxy-L-proline (protein-linked) + NADP+  (cytoplasm)
   Genes: GFH15156.1
   KEGG R03293

143. Aldehyde dehydrogenase  D Glucuronolactone  NADH (ALDD32), EC 1.2.1.3
   D Glucurone C6H8O6 + 2 H2O + NAD+ ⇌ D-Glucarate + 3 H+ + NADH  (cytoplasm)
   Genes: GFH23969.1 or GFH16522.1 or GFH08145.1

144. D-Glucuronolactone:NAD+ oxidoreductase (GLACO), EC 1.2.1.3
   2 H2O + D-glucurono-6,3-lactone + NAD+ ⇌ NADH + 3 H+ + D-Glucarate  (cytoplasm)
   Genes: GFH23969.1 or GFH16522.1 or GFH08145.1
   KEGG R02957

145. Magnesium-protoporphyrin-IX 13-monomethyl ester NADPH oxygen oxidoreductase (hydroxylating) (MPOMOR), EC 1.14.13.81
   H+ + O2 + NADPH + 13(1)-Oxo-magnesium-protoporphyrin IX 13-monomethyl ester ⇌ 2 H2O + NADP+ + Divinylprotochlorophyllide  (cytoplasm)
   Genes: GFH14946.1

146. CMP deaminase (CMPDAi), EC 3.5.4.12
   CMP + H+ + H2O ⇌ Ammonium + UMP  (cytoplasm)
   Genes: GFH10379.1

147. UMP kinase (UMPK), EC 2.7.4.14, 2.7.4.22, 2.7.4.25, 2.7.4.4, 2.7.4.8
   ATP + UMP ⇌ ADP + UDP  (cytoplasm)
   Genes: GFH26671.1
   KEGG R00158

148. Orotidine-5'-phosphate decarboxylase (OMPDC), EC 4.1.1.23
   H+ + Orotidine 5'-phosphate ⇌ CO2 + UMP  (cytoplasm)
   Genes: GFH21341.1
   KEGG R00965

149. Aldehyde dehydrogenase  tryptophol  NAD (ALCD26xi), EC 1.1.1.1, 1.1.1.190
   H+ + Indole 3 acetaldehyde + NADH ⇌ Indole 3 ethanol + NAD+  (cytoplasm)
   Genes: GFH23969.1 or GFH16522.1 or GFH08145.1
   KEGG R02679

150. ATP maintenance requirement (ATPM), EC 2.3.1.193, 2.7.1.1, 2.7.1.2, 2.7.11.24, 3.1.3.1, 3.1.3.2, 3.1.3.29, 3.4.21.53, 3.6.1.-, 3.6.1.15, 3.6.1.3, 3.6.1.5, 3.6.1.8, 3.6.2.1, 3.6.3.1, 3.6.3.10, 3.6.3.11, 3.6.3.12, 3.6.3.14, 3.6.3.15, 3.6.3.16, 3.6.3.17, 3.6.3.18, 3.6.3.19, 3.6.3.2, 3.6.3.20, 3.6.3.21, 3.6.3.22, 3.6.3.23, 3.6.3.24, 3.6.3.25, 3.6.3.26, 3.6.3.27, 3.6.3.28, 3.6.3.29, 3.6.3.3, 3.6.3.30, 3.6.3.31, 3.6.3.32, 3.6.3.33, 3.6.3.34, 3.6.3.35, 3.6.3.36, 3.6.3.37, 3.6.3.38, 3.6.3.39, 3.6.3.4, 3.6.3.40, 3.6.3.41, 3.6.3.42, 3.6.3.43, 3.6.3.44, 3.6.3.46, 3.6.3.47, 3.6.3.48, 3.6.3.49, 3.6.3.5, 3.6.3.50, 3.6.3.51, 3.6.3.52, 3.6.3.53, 3.6.3.54, 3.6.3.55, 3.6.3.6, 3.6.3.7, 3.6.3.8, 3.6.3.9, 3.6.4.1, 3.6.4.10, 3.6.4.11, 3.6.4.12, 3.6.4.13, 3.6.4.2, 3.6.4.3, 3.6.4.4, 3.6.4.5, 3.6.4.6, 3.6.4.7, 3.6.4.8, 3.6.4.9, 5.6.1.1, 5.6.1.7, 5.6.1.8, 5.6.2.3, 5.6.2.4, 7.1.2.1, 7.1.2.2, 7.6.2.1, 7.6.2.2
   ATP + H2O ⇌ ADP + H+ + Phosphate  (cytoplasm)
   Genes: GFH26121.1 or GFH05969.1 or GFH31910.1 or GFH12298.1 or GFH29390.1 or GFH24102.1 or GFH09635.1 or GFH20870.1 or GFH05801.1 or GFH27652.1 or GFH26159.1 or GFH05600.1 or GFH25665.1 or GFH26097.1 or GFH17930.1 or GFH21084.1 or GFH10929.1 or GFH16801.1 or GFH22098.1 or GFH17813.1 or GFH07999.1 or GFH26001.1 or GFH17561.1 or GFH17109.1 or GFH13073.1 or GFH13076.1
   KEGG R00086

151. 6-phosphogluconolactonase (PGL), EC 3.1.1.31
   6-phospho-D-glucono-1,5-lactone + H2O ⇌ 6-Phospho-D-gluconate + H+  (cytoplasm)
   Genes: GFH25477.1 or GFH30269.1
   KEGG R02035

152. Itaconate--CoA ligase (GDP-forming), mitochondrial (ITCOAL1m), EC 6.2.1.4
   CoA + GTP + Itaconate ⇌ GDP + Itaconyl CoA C26H35N7O19P3S + Phosphate  (mitochondrion)
   Genes: GFH31143.1
   KEGG R02405

153. Itaconate  CoA ligase  ADP forming   mitochondrial (ITCOALm), EC 6.2.1.5
   ATP + CoA + Itaconate ⇌ ADP + Itaconyl CoA C26H35N7O19P3S + Phosphate  (mitochondrion)
   Genes: GFH20776.1 or GFH31143.1
   KEGG R02404